One subsystem of AGORA2 Escherichia coli MP021017 5, a genome-scale metabolic model of Escherichia coli MP021017 5, version 2.01: 5 reactions and 8 genes.

reaction | equation | compartment | EC | gene rule | PMID
Propanoate:CoA ligase (AMP-forming) irreversible | ATP + H+ + Propionate -> Propinol adenylate + Diphosphate | cytosol | - | WP_000078239.1 or ECMP0210175_RS22820 | -
Propinol Adenylate:Coa Ligase (AMP-Forming) Ec:6.2.1.17 Ec:6.2.1.1 | Propinol adenylate + CoA <-> AMP + H+ + Propanoyl-CoA | cytosol | 6.2.1.17 | ECMP0210175_RS22820 or WP_000078239.1 | -
ATP:(R)-Glycerate 3-Phosphotransferase Ec:2.7.1.31 | ATP + D-glycerate -> 3-Phospho-D-glycerate + ADP + H+ | cytosol | 2.7.1.31 | (WP_000706344.1 or ECMP0210175_RS02210) or (ECMP0210175_RS09165 or WP_000789751.1 or ECMP0210175_RS03495) | -
Isocitrate:NADP+ Oxidoreductase (Decarboxylating) Ec:1.1.1.42 | Isocitrate + NADP+ <-> oxalatosuccinate(3-) + H+ + NADPH | cytosol | 1.1.1.42 | ECMP0210175_RS06460 | -
Oxalosuccinate:NADP+ Oxidoreductase (Decarboxylating) Ec:1.1.1.42 | oxalatosuccinate(3-) + H+ -> 2-Oxoglutarate + CO2 | cytosol | 1.1.1.42 | ECMP0210175_RS06460 | -

Genes: ECMP0210175_RS06460, ECMP0210175_RS22820, WP_000078239.1, WP_000706344.1, ECMP0210175_RS02210, ECMP0210175_RS09165, WP_000789751.1, ECMP0210175_RS03495

Subsystem: Unassigned